A KEGG organism pathway
Organism: Chromobacterium sp. Rain0013 (Prokaryotes > Bacteria > Betaproteobacteria > Chromobacterium)
Genes are placed on KEGG's reference pathway by orthology. The organism may not use every step.
Only part of this genome's gene assignments is listed here.

Reactions
- O-Phospho-4-hydroxy-L-threonine => 2-Amino-3-oxo-4-phosphonooxybutyrate. O-Phospho-4-hydroxy-L-threonine + NAD+ <=> 2-Amino-3-oxo-4-phosphonooxybutyrate + NADH + H+ (R05681, EC 1.1.1.262). Catalysed by 4-hydroxythreonine-4-phosphate dehydrogenase: pdxA (DXT74_00805).
- 2-Amino-3-oxo-4-phosphonooxybutyrate => 3-Amino-2-oxopropyl phosphate. 2-Amino-3-oxo-4-phosphonooxybutyrate <=> 3-Amino-2-oxopropyl phosphate + CO2 (R07406, EC 1.1.1.262). Catalysed by 4-hydroxythreonine-4-phosphate dehydrogenase: pdxA.
- Pyridoxine phosphate => Pyridoxal phosphate. Pyridoxine phosphate + Oxygen <=> Hydrogen peroxide + Pyridoxal phosphate (R00278, EC 1.4.3.5). Catalysed by pyridoxamine 5'-phosphate oxidase: pdxH (DXT74_03030).
- Pyridoxine <=> Pyridoxal. Pyridoxine + Oxygen <=> Pyridoxal + Hydrogen peroxide (R01711, EC 1.4.3.5). Catalysed by pyridoxamine 5'-phosphate oxidase: pdxH.
- Pyridoxamine phosphate => Pyridoxal phosphate. Pyridoxamine phosphate + H2O + Oxygen <=> Pyridoxal phosphate + Ammonia + Hydrogen peroxide (R00277, EC 1.4.3.5). Catalysed by pyridoxamine 5'-phosphate oxidase: pdxH.
- Pyridoxamine <=> Pyridoxal. Pyridoxamine + H2O + Oxygen <=> Pyridoxal + Ammonia + Hydrogen peroxide (R01710, EC 1.4.3.5). Catalysed by pyridoxamine 5'-phosphate oxidase: pdxH.

The pathway described above: Vitamin B6 metabolism - Chromobacterium sp. Rain0013
KEGG pathway chru00750
Class: Metabolism > Metabolism of cofactors and vitamins
